A KEGG organism pathway
Organism: Rhodococcus sp. M8 (Prokaryotes > Bacteria > Actinomycetota > Rhodococcus)
Derived from the reference map by orthology, which does not show that the pathway is active here.
Only part of this genome's gene assignments is listed here.

[Reactions]
* 1,4-Dihydroxy-2-naphthoyl-CoA => 1,4-Dihydroxy-2-naphthoate. 1,4-Dihydroxy-2-naphthoyl-CoA + H2O <=> 1,4-Dihydroxy-2-naphthoate + CoA (R07262, EC 3.1.2.28). Catalysed by 1,4-dihydroxy-2-naphthoyl-CoA hydrolase: ISO16_03670.

Name of this pathway: Ubiquinone and other terpenoid-quinone biosynthesis - Rhodococcus sp. M8
KEGG pathway rhmm00130
Class: Metabolism > Metabolism of cofactors and vitamins
